Cardiolipin Biosynthesis CL(14:0/20:3(11Z,14Z,17Z)/22:6(4Z,7Z,10Z,13Z,16Z,19Z)/14:0) (SMP0202032)

Organism: Homo sapiens
Category: Metabolic

Reactions among these elements
1. Dihydroxyacetone phosphate + NADH => Glycerol 3-phosphate + NAD; catalyst: Glycerol-3-phosphate dehydrogenase [NAD(+)], cytoplasmic (GPD1)
2. Tetradecanoyl-CoA  + Glycerol 3-phosphate => Coenzyme A + LysoPA(14:0/0:0); catalyst: Glycerol-3-phosphate acyltransferase (GPAM), glycerol-3-phosphate acyltransferase

Proteins
Glycerol-3-phosphate dehydrogenase [NAD(+)], cytoplasmic (GPD1, P21695); 1-Acyl-sn-glycerol-3-phosphate acyltransferase epsilon (AGPAT5, Q9NUQ2); Phosphatidate cytidylyltransferase 2 (CDS2, O95674); CDP-diacylglycerol--glycerol-3-phosphate 3-phosphatidyltransferase, mitochondrial (PGS1, Q32NB8); Phosphatidylglycerophosphatase and protein-tyrosine phosphatase 1 (PTPMT1, Q8WUK0); Cardiolipin synthase (CRLS1, Q9UJA2); Glycerol-3-phosphate acyltransferase

Genes in the diagram
GPAM

Metabolites
Coenzyme A; Cytidine monophosphate; Cytidine triphosphate; Dihydroxyacetone phosphate; Eicosatrienoyl-CoA; Glycerol 3-phosphate; Hydrogen Ion; LysoPA(14:0/0:0); NAD; NADH; PG(16:0/16:0); Phosphate; Pyrophosphate; Tetradecanoyl-CoA ; Water

Summary
Cardiolipin (CL) is an important component of the inner mitochondrial membrane where it constitutes about 20% of the total lipid composition. It is essential for the optimal function of numerous enzymes that are involved in mitochondrial energy metabolism (Wikipedia). Cardiolipin biosynthesis occurs mainly in the mitochondria, but there also exists an alternative synthesis route for CDP-diacylglycerol that takes place in the endoplasmic reticulum. This second route may supplement this pathway. All membrane-localized enzymes are coloured dark green in the image. First, dihydroxyacetone phosphate (or glycerone phosphate) from glycolysis is used by the cytosolic enzyme glycerol-3-phosphate dehydrogenase [NAD(+)] to synthesize sn-glycerol 3-phosphate. Second, the mitochondrial outer membrane enzyme glycerol-3-phosphate acyltransferase esterifies an acyl-group to the sn-1 position of sn-glycerol 3-phosphate to form 1-acyl-sn-glycerol 3-phosphate (lysophosphatidic acid or LPA). Third, the enzyme 1-acyl-sn-glycerol-3-phosphate acyltransferase converts LPA into phosphatidic acid (PA or 1,2-diacyl-sn-glycerol 3-phosphate) by esterifying an acyl-group to the sn-2 position of the glycerol backbone. PA is then transferred to the inner mitochondrial membrane to continue cardiolipin synthesis. Fourth, magnesium-dependent phosphatidate cytidylyltransferase catalyzes the conversion of PA into CDP-diacylglycerol. Fifth, CDP-diacylglycerol--glycerol-3-phosphate 3-phosphatidyltransferase synthesizes phosphatidylglycerophosphate (PGP). Sixth, phosphatidylglycerophosphatase and protein-tyrosine phosphatase dephosphorylates PGP to form phosphatidylglycerol (PG). Last, cardiolipin synthase catalyzes the synthesis of cardiolipin by transferring a phosphatidyl group from a second CDP-diacylglycerol to PG. It requires a divalent metal cation cofactor.

References
PMID 16678169, PMID 21173190, PMID 22409430, PMID 18238778, PMID 16460752, PMID 24549054, PMID 7772607, PMID 14702039, PMID 17974005